Citric Acid Cycle in Saccharomyces cerevisiae S288C
Subsystem of Results_151015_negative_control_0.25_iMM904_NADcorrected_1127_FTHFLm_YPD_g_m_n_c (tlawrence3/Tasmanian-Devil), a genome-scale metabolic model of Saccharomyces cerevisiae S288C. It holds 7 reactions and 10 genes.
The model file names no subsystems; reactions are grouped by the subsystem or pathway that their identifiers have in BiGG, VMH, KEGG or MetaCyc, so a group may be only a fragment of its pathway.

1. Aconitate hydratase (R_ACONT), EC 4.2.1.3
   Citrate <-> Isocitrate  (cytosol)
   Genes: ACO1 [YLR304C]

2. R_ICDHy
   Isocitrate -> 2_Oxoglutarate + CO2  (cytosol)
   Genes: IDP2 [YLR174W]

3. Citrate synthase (R_CSm), EC 2.3.3.1, 2.3.3.16, 2.3.3.3
   Acetyl_CoA + Oxaloacetate -> Citrate + Coenzyme_A  (mitochondrion)
   Genes: CIT1 [YNR001C] or CIT3 [YPR001W]

4. Succinate  CoA ligase  ADP forming (R_SUCOASm), EC 6.2.1.5
   Coenzyme_A + Succinate <-> Succinyl_CoA  (mitochondrion)
   Genes: LSC2 [YGR244C] and LSC1 [YOR142W]

5. Fumarase (R_FUM), EC 4.2.1.2
   Fumarate <-> L_Malate  (cytosol)
   Genes: FUM1 [YPL262W]

6. Isocitrate dehydrogenase  NAD (R_ICDHxm), EC 1.1.1.286, 1.1.1.41
   Isocitrate -> 2_Oxoglutarate + CO2  (mitochondrion)
   Genes: IDH1 [YNL037C] and IDH2 [YOR136W]

7. Isocitrate dehydrogenase  NADP (R_ICDHym), EC 1.1.1.42
   Isocitrate -> 2_Oxoglutarate + CO2  (mitochondrion)
   Genes: IDP1 [YDL066W]

Genes: ACO1, CIT1, CIT3, FUM1, IDH1, IDH2, IDP2, IDP1, LSC2, LSC1